One subsystem of AGORA2 Acinetobacter lwoffii NCTC 5866, a genome-scale metabolic model of Acinetobacter lwoffii NCTC 5866, version 2.01: 24 reactions and 29 genes.

1. 3-hydroxycinnamate hydroxylase, EC 1.14.13.-
   3-hydroxycinnamic acid + H+ + NADH + O2 => 2,3-dihydroxicinnamic acid + H2O + NAD+  (cytosol)
   Genes: P800_RS08565

2. 2,3-dihydroxycinnamate 1,2-dioxygenase, EC 1.13.11.16
   2,3-dihydroxicinnamic acid + O2 => H+ + 2-hydroxy-6-ketononatrienedioate  (cytosol)
   Genes: P800_RS10945

3. 3-(3-hydroxy-phenyl)propionate hydroxylase, EC 1.14.13.-
   3-(3-hydroxy-phenyl)propionate + H+ + NADH + O2 => 3-(2,3-Dihydroxyphenyl)propanoate + H2O + NAD+  (cytosol)
   Genes: P800_RS08565

4. 2,3-dihydroxypheylpropionate 1,2-dioxygenase, EC 1.13.11.16
   3-(2,3-Dihydroxyphenyl)propanoate + O2 => H+ + 2-Hydroxy-6-oxonona-2,4-diene-1,9-dioate  (cytosol)
   Genes: P800_RS10945

5. Cinnamate dioxygenase, EC 1.14.12.19, 1.14.12.-
   trans-Cinnamate + H+ + NADH + O2 => cis-3-(3-carboxyethenyl)-3,5-cyclohexadiene-1,2-diol + NAD+  (cytosol)
   Genes: P800_RS10965 or P800_RS10960

6. 2,3-dihydroxycinnamate dehydrogenase, EC 1.3.1.87
   cis-3-(3-carboxyethenyl)-3,5-cyclohexadiene-1,2-diol + NAD+ => 2,3-dihydroxicinnamic acid + H+ + NADH  (cytosol)
   Genes: P800_RS10950

7. 3-deoxy-D-arabino-heptulosonate 7-phosphate synthetase, EC 4.1.2.15
   D-Erythrose 4-phosphate + H2O + Phosphoenolpyruvate => 2-Dehydro-3-deoxy-D-arabino-heptonate 7-phosphate + phosphate  (cytosol)
   Genes: unknown genes and (P800_RS05385 or P800_RS05510)

8. 3-dehydroquinate synthase, EC 4.2.3.4
   2-Dehydro-3-deoxy-D-arabino-heptonate 7-phosphate => 3-Dehydroquinate + phosphate  (cytosol)
   Genes: P800_RS14055 or aroB [WP_004644956.1]

9. 3-dehydroquinate dehydratase, irreversible, EC 4.2.1.10
   3-Dehydroquinate => 3-Dehydroshikimate + H2O  (cytosol)
   Genes: P800_RS04140 or aroQ [WP_004280201.1]

10. shikimate dehydrogenase, EC 1.1.1.25
   3-Dehydroshikimate + H+ + NADPH <=> NADP+ + Shikimate  (cytosol)
   Genes: P800_RS14365 or aroE [WP_004645024.1]

11. shikimate kinase, EC 2.7.1.71
   ATP + Shikimate => ADP + H+ + Shikimate 5-phosphate  (cytosol)
   Genes: 981327.3.1741_1.peg

12. 3-phosphoshikimate 1-carboxyvinyltransferase, EC 2.5.1.19
   Phosphoenolpyruvate + Shikimate 5-phosphate <=> 5-O-(1-Carboxyvinyl)-3-phosphoshikimate + phosphate  (cytosol)
   Genes: 981327.3.30_23.peg

13. chorismate synthase, EC 4.2.3.5
   5-O-(1-Carboxyvinyl)-3-phosphoshikimate => chorismate + phosphate  (cytosol)
   Genes: 981327.3.1918_9.peg

14. chorismate mutase, EC 5.4.99.5
   chorismate => Prephenate  (cytosol)
   Genes: 981327.3.32_10_13.peg

15. L-arogenate:2-oxoglutarate aminotransferase, EC 2.6.1.57
   L-Arogenate + Oxaloacetate <=> L-aspartate + Prephenate  (cytosol)
   Genes: 981327.3.1716_21.peg or 981327.3.2387_21.peg or 981327.3.2599_21.peg or 981327.3.2925_20.peg or 981327.3.31_17.peg

16. prephenate dehydratase, EC 4.2.1.51
   H+ + Prephenate => CO2 + H2O + keto-phenylpyruvate  (cytosol)
   Genes: 981327.3.32_10_13.peg

17. Phenylalanine Transaminase, EC 2.6.1.1, 2.6.1.42, 2.6.1.5, 2.6.1.57, 2.6.1.58, 2.6.1.9
   2-Oxoglutarate + L-phenylalanine <=> L-glutamate + keto-phenylpyruvate  (cytosol)
   Genes: 981327.3.1716_21.peg or 981327.3.2387_21.peg or 981327.3.2599_21.peg or 981327.3.2925_20.peg or 981327.3.31_17.peg

18. Melilotate 3-monooxygenase, EC 1.14.13.4
   H+ + Melilotate + NADH + O2 => 3-(2,3-Dihydroxyphenyl)propanoate + H2O + NAD+  (cytosol)
   Genes: P800_RS08565

19. 2-oxopent-4-enoate hydratase, EC 4.2.1.80
   H2O + 2-Oxopent-4-enoate => 4-Hydroxy-2-oxopentanoate  (cytosol)
   Genes: P800_RS10995

20. 4-hydroxy-2-oxopentanoate aldolase, EC 4.1.3.39
   4-Hydroxy-2-oxopentanoate => Acetaldehyde + Pyruvate  (cytosol)
   Genes: (dmpG [WP_004647363.1] or P800_RS10985) or (dmpG [WP_004647363.1] or P800_RS10985)

21. Phenylacetate Coenzyme A Ligase, EC 6.2.1.30
   ATP + CoA + phenylacetate => AMP + phenylacetyl-CoA(4-) + Diphosphate  (cytosol)
   Genes: P800_RS00245

22. L-Phenylalanine Carboxy-Lyase, EC 4.1.1.28, 4.1.1.53
   H+ + L-phenylalanine => CO2 + 2-phenylethanamine  (cytosol)
   Genes: ppc [WP_004647681.1] or P800_RS12825

23. Phenylpropanoate Dioxygenase, EC 1.14.12.19
   H+ + NADH + O2 + Phenylpropanoate => cis-3-(3-carboxyethyl)-3,5-cyclohexadiene-1,2-diol + NAD+  (cytosol)
   Genes: P800_RS10965 or P800_RS10960 or (unknown gene and P800_RS10955)

24. 2,3-dihydroxyphenylpropionate dehydrogenase, EC 1.3.1.87
   cis-3-(3-carboxyethyl)-3,5-cyclohexadiene-1,2-diol + NAD+ => 3-(2,3-Dihydroxyphenyl)propanoate + H+ + NADH  (cytosol)
   Genes: P800_RS10950

Genes: P800_RS08565, 981327.3.32_10_13.peg, 981327.3.1918_9.peg, P800_RS10965, P800_RS10960, P800_RS05385, P800_RS05510, P800_RS10950, P800_RS10945, P800_RS14055, aroB, P800_RS04140, aroQ, dmpG, P800_RS10985, 981327.3.1716_21.peg, 981327.3.2387_21.peg, 981327.3.2599_21.peg, 981327.3.2925_20.peg, 981327.3.31_17.peg, P800_RS10995, P800_RS00245, ppc, P800_RS12825, P800_RS10955, 981327.3.30_23.peg, P800_RS14365, aroE, 981327.3.1741_1.peg

Subsystem: Phenylalanine metabolism